Path2Models BMID000000141843: Phosphonate and phosphinate metabolism
Organism: Clostridium botulinum (strain Loch Maree / Type A3)
2 reactions and 4 genes.
The model assigns no subsystems; reactions are grouped by the KEGG pathway of their KEGG reaction, so a group may be only a fragment of its pathway. Arrows are two-way because the pipeline did not curate directions.

1. (2-Aminoethyl)phosphonate:pyruvate aminotransferase, EC 2.6.1.37
   (2-aminoethyl)phosphonic acid zwitterion + pyruvate <-> L-alanine zwitterion + phosphonoacetaldehyde  (intracellular)
   Genes: CLK_1504 or MetaCyc_GH05_2159_MONOMER or MetaCyc_GH05_2160_MONOMER

2. 2-Phosphonoacetaldehyde phosphonohydrolase, EC 3.11.1.1
   H2O + phosphonoacetaldehyde <-> H(+) + acetaldehyde + phosphate  (intracellular)
   Genes: CLK_1503 or MetaCyc_GH05_2160_MONOMER